Transport, extracellular in an organism or community that the file does not name
Subsystem of SRR9274673.asm1 (Gibbons-Lab/2021_microbiome_course_data), a genome-scale metabolic model of an organism or community that the file does not name. It holds 42 reactions and 31 genes.
The model file names no subsystems; reactions are grouped by the subsystem or pathway that their identifiers have in BiGG, VMH, KEGG or MetaCyc, so a group may be only a fragment of its pathway.

- L Arabinitol [extracellular space] <=> L Arabinitol [cytosol]. L arabinitol transport via passive diffusion, no gene assigned.
- Acetaldehyde [extracellular space] <=> Acetaldehyde [cytosol]. Acetaldehyde reversible transport, spontaneous (no gene).
- L-Alanine [extracellular space] + H+ [extracellular space] => L-Alanine [cytosol] + H+ [cytosol]. L alanine reversible transport via proton symport, encoded by k141_118_30.
- L-Alanine [extracellular space] + Sodium [extracellular space] => L-Alanine [cytosol] + Sodium [cytosol]. Alanine-Sodium symporter, encoded by k141_118_30 or k141_42_268.
- L-Asparagine [extracellular space] + Sodium [extracellular space] => L-Asparagine [cytosol] + Sodium [cytosol]. L-asparagine transport in via sodium symport, encoded by k141_42_268.
- Benzoate [extracellular space] <=> Benzoate [cytosol]. Benzoate transport (diffusion), spontaneous (no gene).
- ATP [cytosol] + 2 Calcium [cytosol] + H2O [cytosol] => ADP [cytosol] + 2 Calcium [extracellular space] + H+ [extracellular space] + Phosphate [cytosol]. CAATPS, encoded by k141_89_142.
- CO2 [extracellular space] <=> CO2 [cytosol]. CO2 transporter via diffusion, spontaneous (no gene).
- ATP [cytosol] + Deoxyribose [extracellular space] + H2O [cytosol] => ADP [cytosol] + Deoxyribose [cytosol] + H+ [cytosol] + Phosphate [cytosol]. Deoxyribose transport via ABC system, encoded by k141_42_29.
- H+ [extracellular space] + D-Lactate [extracellular space] => H+ [cytosol] + D-Lactate [cytosol]. D lactate transport via proton symport, encoded by k141_123_114.
- Fe2+ [extracellular space] => Fe2+ [cytosol]. Iron  II  transport, encoded by k141_118_38 or k141_35_15 or k141_42_38 or k141_65_131.
- Glycolaldehyde [extracellular space] <=> Glycolaldehyde [cytosol]. Glycoaldehydye reversible transport, no gene assigned.
- D-Glucose [extracellular space] + H+ [extracellular space] => D-Glucose [cytosol] + H+ [cytosol]. D-glucose transport in via proton symport, encoded by k141_38_21 or k141_42_244.
- D-Glyceraldehyde [extracellular space] <=> D-Glyceraldehyde [cytosol]. Glyceraldehyde facilitated diffusion, encoded by k141_78_75.
- Glycolate [extracellular space] <=> Glycolate [cytosol]. Glycolate transport via diffusion, no gene assigned.
- Glycolate [extracellular space] + H+ [extracellular space] => Glycolate [cytosol] + H+ [cytosol]. Glycolate transport via proton symport, reversible, encoded by k141_123_114.
- Glycerol [cytosol] <=> Glycerol [extracellular space]. Glycerol transport via channel, encoded by k141_78_75 or k141_87_31.
- Glycine [extracellular space] + H+ [extracellular space] => Glycine [cytosol] + H+ [cytosol]. Glycine reversible transport via proton symport, encoded by k141_118_30.
- Glycine [extracellular space] + Sodium [extracellular space] => Glycine [cytosol] + Sodium [cytosol]. Glycine transport via sodium symport, encoded by k141_42_268.
- Guanine [extracellular space] <=> Guanine [cytosol]. Guanine transport, encoded by k141_105_59.
- H2O [extracellular space] <=> H2O [cytosol]. H2O transport via diffusion, encoded by k141_38_21 or k141_62_137 or k141_78_75 or k141_87_31 (can also be spontaneous).
- 4-Aminobutanal [cytosol] <=> 4-Aminobutanal [extracellular space]. HMR 9638, no gene assigned.
- H+ [extracellular space] + Potassium [extracellular space] => H+ [cytosol] + Potassium [cytosol]. Potassium reversible transport  via proton symport, encoded by k141_65_109 or (k141_173_65 and k141_65_109).
- H+ [extracellular space] + Lactose [extracellular space] => H+ [cytosol] + Lactose [cytosol]. Lactose transport via proton symport, no gene assigned.
- H+ [extracellular space] + L-Lactate [extracellular space] => H+ [cytosol] + L-Lactate [cytosol]. L lactate reversible transport via proton symport, encoded by k141_123_114.
- H+ [extracellular space] + D-Mannose [extracellular space] => H+ [cytosol] + D-Mannose [cytosol]. D mannose transport in via proton symport, encoded by k141_313_60 or k141_42_234.
- Sodium [extracellular space] => Sodium [cytosol]. Sodium transport (uniport), encoded by k141_38_21 or k141_38_34.
- H+ [extracellular space] + Sodium [cytosol] => H+ [cytosol] + Sodium [extracellular space]. Sodium proton antiporter  HNA is 11, encoded by k141_310_6 or k141_315_24 or k141_65_32 or k141_78_134.
- Ammonium [extracellular space] <=> Ammonium [cytosol]. Ammonia reversible transport, encoded by k141_173_57.
- Nitric oxide [extracellular space] <=> Nitric oxide [cytosol]. NO transport (diffusion), no gene assigned.
- Octadecenoate (n-C18:1) [extracellular space] <=> Octadecenoate (n-C18:1) [cytosol]. Octadecenoate  n C181  transport in via uniport, no gene assigned.
- Phenylacetaldehyde [cytosol] <=> Phenylacetaldehyde [extracellular space]. Phenylacetaldehyde transport  extracellular, no gene assigned.
- Protoheme [extracellular space] <=> Protoheme [cytosol]. Heme transport, no gene assigned.
- H+ [extracellular space] + Phosphate [extracellular space] => H+ [cytosol] + Phosphate [cytosol]. Phosphate reversible transport via symport, encoded by k141_178_60 or k141_65_78.
- H+ [extracellular space] + L-Proline [extracellular space] => H+ [cytosol] + L-Proline [cytosol]. L proline reversible transport via proton symport, encoded by k141_78_160.
- Sodium [extracellular space] + L-Proline [extracellular space] => Sodium [cytosol] + L-Proline [cytosol]. Na+/Proline-L symporter, encoded by k141_38_34.
- H+ [extracellular space] + Spermidine [cytosol] => H+ [cytosol] + Spermidine [extracellular space]. Spermidine transport in via proton antiport, no gene assigned.
- H+ [extracellular space] + Succinate [extracellular space] => H+ [cytosol] + Succinate [cytosol]. Succinate transport via proton symport, encoded by k141_189_69.
- Thymine [extracellular space] <=> Thymine [cytosol]. Thymine reversible transport via facilated diffusion, encoded by k141_105_59.
- Uracil [extracellular space] <=> Uracil [cytosol]. Uracil transport via facilated diffusion, encoded by k141_105_59 or k141_315_162.
- Urea [extracellular space] <=> Urea [cytosol]. Urea transport via facilitate diffusion, encoded by k141_38_21 or k141_38_34 or k141_78_75 or k141_87_31.
- D-Xylose [extracellular space] <=> D-Xylose [cytosol]. D xylose reversible transport, encoded by k141_315_318.

Genes: k141_118_30, k141_42_268, k141_89_142, k141_42_29, k141_123_114, k141_118_38, k141_35_15, k141_42_38, k141_65_131, k141_38_21, k141_42_244, k141_78_75, k141_87_31, k141_105_59, k141_62_137, k141_65_109, k141_173_65, k141_313_60, k141_42_234, k141_38_34, k141_310_6, k141_315_24, k141_65_32, k141_78_134, k141_173_57, k141_178_60, k141_65_78, k141_78_160, k141_189_69, k141_315_162, k141_315_318